Pathway: Pentose and glucuronate interconversions - Corynebacterium ulcerans 131002
KEGG pathway cuj00040
Organism: Corynebacterium ulcerans 131002 (Prokaryotes > Bacteria > Actinomycetota > Corynebacterium)
Derived from the reference map by orthology, which does not show that the pathway is active here.
Class: Metabolism > Carbohydrate metabolism

## Reactions
UDP-glucose <=> UDP-glucuronate. UDP-glucose + H2O + 2 NAD+ <=> UDP-glucuronate + 2 NADH + 2 H+ (R00286, EC 1.1.1.22). Catalysed by UDPglucose 6-dehydrogenase: udgA (CUL131002_2046c).
D-Glucose 1-phosphate => UDP-glucose. UTP + D-Glucose 1-phosphate <=> Diphosphate + UDP-glucose (R00289, EC 2.7.7.9). Catalysed by UTP--glucose-1-phosphate uridylyltransferase: galU (CUL131002_0725).
D-Ribulose 5-phosphate <=> D-Xylulose 5-phosphate (R01529, EC 5.1.3.1). Catalysed by ribulose-phosphate 3-epimerase: rpe (CUL131002_1213c).
